Cardiolipin Biosynthesis CL(10:0/i-18:0/a-21:0/i-21:0) (SMP0256535)

Organism: Mus musculus
Category: Metabolite Pathway / Metabolic

Summary:
Cardiolipin (CL) is an important component of the inner mitochondrial membrane where it constitutes about 20% of the total lipid composition. It is essential for the optimal function of numerous enzymes that are involved in mitochondrial energy metabolism (Wikipedia). Cardiolipin biosynthesis occurs mainly in the mitochondria, but there also exists an alternative synthesis route for CDP-diacylglycerol that takes place in the endoplasmic reticulum. This second route may supplement this pathway. All membrane-localized enzymes are coloured dark green in the image. First, dihydroxyacetone phosphate (or glycerone phosphate) from glycolysis is used by the cytosolic enzyme glycerol-3-phosphate dehydrogenase [NAD(+)] to synthesize sn-glycerol 3-phosphate. Second, the mitochondrial outer membrane enzyme glycerol-3-phosphate acyltransferase esterifies an acyl-group to the sn-1 position of sn-glycerol 3-phosphate to form 1-acyl-sn-glycerol 3-phosphate (lysophosphatidic acid or LPA). Third, the enzyme 1-acyl-sn-glycerol-3-phosphate acyltransferase converts LPA into phosphatidic acid (PA or 1,2-diacyl-sn-glycerol 3-phosphate) by esterifying an acyl-group to the sn-2 position of the glycerol backbone. PA is then transferred to the inner mitochondrial membrane to continue cardiolipin synthesis. Fourth, magnesium-dependent phosphatidate cytidylyltransferase catalyzes the conversion of PA into CDP-diacylglycerol. Fifth, CDP-diacylglycerol--glycerol-3-phosphate 3-phosphatidyltransferase synthesizes phosphatidylglycerophosphate (PGP). Sixth, phosphatidylglycerophosphatase and protein-tyrosine phosphatase dephosphorylates PGP to form phosphatidylglycerol (PG). Last, cardiolipin synthase catalyzes the synthesis of cardiolipin by transferring a phosphatidyl group from a second CDP-diacylglycerol to PG. It requires a divalent metal cation cofactor.

References:
PMID 3027100, PMID 3755721, PMID 3015943, PMID 1721057, PMID 16682971, PMID 16141072